# ABC transporters - Staphylococcus aureus subsp. aureus 71193 (MSSA)
KEGG pathway sud02010
Organism: Staphylococcus aureus subsp. aureus 71193 (MSSA) (Prokaryotes > Bacteria > Bacilli > Staphylococcus)
The steps and any description are KEGG's general ones. This genome's genes are matched to them by orthology.
Class: Environmental Information Processing > Membrane transport

Interactions and regulation (reference wiring, genes placed by orthology)
- Orthophosphate is linked to the complex of ST398NM01_1387 [pstB] + ST398NM01_1388 [pstA] + ST398NM01_1389 [pstC] + ST398NM01_1390 [pstS]/ST398NM01_2878 [pstS] (relation type not given).
- Orthophosphoric monoester is linked to the complex of ST398NM01_0156 [phnC] + ST398NM01_0154 [phnE]/ST398NM01_0155 [phnE] + ST398NM01_0157 [phnD] (relation type not given).
- Teichoic acid is linked to the complex of ST398NM01_0716 [tagH]/ST398NM01_1964 [tagH] + ST398NM01_0717 [tagG]/ST398NM01_1963 [tagG] (relation type not given).
- Hemine is linked to the complex of ST398NM01_2412 [hrtA] + ST398NM01_2413 [hrtB] (relation type not given).
- Spermidine/Putrescine is linked to the complex of ST398NM01_1096 [potA] + ST398NM01_1097 [potB] + ST398NM01_1098 [potC] + ST398NM01_1099 [potD] (relation type not given).
- Molybdate is linked to the complex of ST398NM01_2328 [modC] + ST398NM01_2329 [modB] + ST398NM01_2330 [modA] (relation type not given).
- L-Cystine is linked to the complex of ST398NM01_2463 [tcyC] + ST398NM01_2464 [tcyB] + ST398NM01_2465 [tcyA] (relation type not given).
- Bacitracin is linked to the complex of ST398NM01_2747 [bceA] + ST398NM01_2748 [bceB] (relation type not given).
- L-Arginine/L-Lysine/L-Histidine is linked to the complex of ST398NM01_1924 [artQ] + ST398NM01_1923 [artR] (relation type not given).
- Maltose/Maltodextrin is linked to ST398NM01_0223 [msmX] (relation type not given).
- Betaine/Choline/L-Proline is linked to the complex of ST398NM01_0799 [opuA]/ST398NM01_2500 [opuA] + ST398NM01_2497 [opuBD]/ST398NM01_2499 [opuBD] + ST398NM01_0800 [opuC]/ST398NM01_2498 [opuC] (relation type not given).
- Galactose oligosaccharide/Cyclomaltodextrin/Maltodextrin is linked to the complex of ST398NM01_0223 [msmX] + ST398NM01_0226 [ganQ] + ST398NM01_0225 [ganP] + ST398NM01_0224 [cycB] (relation type not given).
- Bacitracin is linked to the complex of ST398NM01_2672 [braD] + ST398NM01_2671 [braE] (relation type not given).
- Colistin sulfate/Polymyxin B is linked to the complex of ST398NM01_0739 [vraF] + ST398NM01_0740 [vraG] (relation type not given).
- Melibiose/Raffinose/Isomaltotriose is linked to ST398NM01_0223 [msmX] (relation type not given).
- Mannitol/D-Sorbitol is linked to ST398NM01_0223 [msmX] (relation type not given).
- D-Methionine is linked to the complex of ST398NM01_0527 [metN]/ST398NM01_0892 [metN] + ST398NM01_0528 [metI]/ST398NM01_0893 [metI] + ST398NM01_0529 [metQ]/ST398NM01_0894 [metQ] (relation type not given).
- Sucrose/Maltose/alpha,alpha-Trehalose is linked to ST398NM01_0223 [msmX] (relation type not given).
- Oligopeptide is linked to the complex of ST398NM01_0985 [oppF]/ST398NM01_2854 [oppF] + ST398NM01_0984 [oppD]/ST398NM01_0989 [oppD] + ST398NM01_0983 [oppC]/ST398NM01_0988 [oppC] + ST398NM01_0982 [oppB]/ST398NM01_0987 [oppB] + ST398NM01_0986 [oppA]/ST398NM01_0991 [oppA] (relation type not given).
- Nickel(2+) is linked to the complex of ST398NM01_2513 [nikE] + ST398NM01_2514 [nikD] + ST398NM01_2515 [nikC] + ST398NM01_2516 [nikB] + ST398NM01_2517 [nikA] (relation type not given).
- Cellobiose is linked to ST398NM01_0223 [msmX] (relation type not given).
- alpha-1,5-L-Arabinobiose/alpha-1,5-L-Arabinotriose/alpha-1,5-L-Arabinotetraose is linked to ST398NM01_0223 [msmX] (relation type not given).
- Chitobiose is linked to ST398NM01_0223 [msmX] (relation type not given).
- Fe(III)dicitrate is linked to the complex of ST398NM01_2237 [fecB] + ST398NM01_2236 [fecC] + ST398NM01_2235 [fecD] (relation type not given).
- Manganese is linked to the complex of ST398NM01_0712 [mntA] + ST398NM01_0711 [mntB] + ST398NM01_0710 [mntC] (relation type not given).
- D-Glucose/D-Mannose is linked to ST398NM01_0223 [msmX] (relation type not given).
- Zinc cation is linked to the complex of ST398NM01_1621 [znuC] + ST398NM01_1620 [znuB] + ST398NM01_2459 [znuA] (relation type not given).
- Biotin is linked to ST398NM01_2333 [bioY] (relation type not given).
- Biotin is linked to the complex of ST398NM01_1073 [ecfT]/ST398NM01_2273 [ecfT] + ST398NM01_2275 [ecfA1] + ST398NM01_2333 [bioY] + ST398NM01_2274 [ecfA2] (relation type not given).

Genes
- ST398NM01_2330: Molybdate-binding protein [K02020]
- ST398NM01_2329: ModB [K02018]
- ST398NM01_2328: ModC [K02017; EC 7.3.2.5]
- ST398NM01_1099: Spermidine/putrescine-binding protein [K11069]
- ST398NM01_1098: PotC [K11070]
- ST398NM01_1097: PotB [K11071]
- ST398NM01_1096: PotA [K11072; EC 7.6.2.11]
- ST398NM01_0800: Glycine betaine transport system permease protein [K05845]
- ST398NM01_2498: Glycine betaine/carnitine/choline-binding protein [K05845]
- ST398NM01_2497: Glycine betaine transport system permease protein [K05846]
- ST398NM01_2499: Glycine betaine/carnitine/choline transport system permease protein opuCB [K05846]
- ST398NM01_0799: Glycine betaine transport ATP-binding protein [K05847; EC 7.6.2.9]
- ST398NM01_2500: Glycine betaine transport ATP-binding protein [K05847; EC 7.6.2.9]
- ST398NM01_0223: MalK [K10112; EC 7.5.2.-]
- ST398NM01_0224: Maltose/maltodextrin-binding protein [K15770]
- ST398NM01_0225: MalC [K15771]
- ST398NM01_0226: hypothetical protein [K15772]
- ST398NM01_0284: D-ribose mutarotase [K06726; EC 5.4.99.62]
- ST398NM01_1390: Phosphate-binding protein [K02040]
- ST398NM01_2878: Phosphate-binding protein [K02040]
- ST398NM01_1389: PstC [K02037]
- ST398NM01_1388: PstA [K02038]
- ST398NM01_1387: PstB [K02036; EC 7.3.2.1]
- ST398NM01_0157: Phosphonates-binding protein [K02044]
- ST398NM01_0154: PhnE [K02042]
- ST398NM01_0155: PhnE [K02042]
- ST398NM01_0156: PhnC [K02041; EC 7.3.2.2]
- ST398NM01_2465: Cystine-binding protein [K02424]
- ST398NM01_2464: Cystine transport system permease protein [K10009]
- ST398NM01_2463: hypothetical protein [K10010; EC 7.4.2.1]
- ST398NM01_1924: Arginine-binding protein [K17077]
- ST398NM01_1923: ArtP [K23060; EC 7.4.2.1]
- ST398NM01_0529: ABC transporter substrate-binding protein [K02073]
- ST398NM01_0894: ABC transporter substrate-binding protein [K02073]
- ST398NM01_0528: ABC transporter permease protein [K02072]
- ST398NM01_0893: ABC transporter permease protein [K02072]
- ST398NM01_0527: ABC transporter ATP-binding protein [K02071]
- ST398NM01_0892: ABC transporter ATP-binding protein [K02071]
- ST398NM01_0986: OppA [K15580]
- ST398NM01_0991: OppA [K15580]
- ST398NM01_0982: OppB [K15581]
- ST398NM01_0987: OppB [K15581]
- ST398NM01_0983: OppC [K15582]
- ST398NM01_0988: OppC [K15582]
- ST398NM01_0984: OppD [K15583]
- ST398NM01_0989: OppD [K15583]
- ST398NM01_0985: OppF [K10823]
- ST398NM01_2854: OppF [K10823]
- ST398NM01_2517: Nickel-binding protein [K15584]
- ST398NM01_2516: NikB [K15585]
- ST398NM01_2515: NikC [K15586]
- ST398NM01_2514: NikD [K15587; EC 7.2.2.11]
- ST398NM01_2513: NikE [K10824; EC 7.2.2.11]
- ST398NM01_2237: Iron(III) dicitrate-binding protein [K23181]
- ST398NM01_2235: FecD [K23182]
- ST398NM01_2236: hypothetical protein [K23183]
- ST398NM01_0710: Manganese-binding protein [K19975]
- ST398NM01_0711: Manganese transport system membrane protein [K19976]
- ST398NM01_0712: Manganese transport system ATP-binding protein [K19973; EC 7.2.2.5]
- ST398NM01_2459: High-affinity zinc uptake system protein znuA precursor [K09815]
- ST398NM01_1620: ZnuB [K09816]
- ST398NM01_1621: ZnuC [K09817; EC 7.2.2.20]
- ST398NM01_2333: Bioy [K03523]
- ST398NM01_1073: Hydroxymethylpyrimidine transport system permease protein [K16785]
- ST398NM01_2273: CbiQ [K16785]
- ST398NM01_2275: CbiO [K16786; EC 7.-.-.-]
- ST398NM01_2274: CbiO [K16787; EC 7.-.-.-]
- ST398NM01_0717: TagG [K09692]
- ST398NM01_1963: Hypothetical protein [K09692]
- ST398NM01_0716: TagH [K09693; EC 7.5.2.4]
- ST398NM01_1964: ABC transporter ATP-binding protein [K09693; EC 7.5.2.4]
- ST398NM01_2413: ABC transporter permease protein [K09813]
- ST398NM01_2412: ABC transporter ATP-binding protein [K09814; EC 7.6.2.-]
- ST398NM01_2748: ABC transporter permease protein [K11632]
- ST398NM01_2747: YtsC [K11631]
- ST398NM01_2671: ABC transporter permease protein [K19084]
- ST398NM01_2672: hypothetical protein [K19083]
- ST398NM01_0740: ABC transporter permease protein [K19080]
- ST398NM01_0739: YtsC [K19079]
- ST398NM01_2482: ABC transporter ATP-binding and permease protein [K14698; EC 7.-.-.-]
- ST398NM01_2481: hypothetical protein [K14699; EC 7.-.-.-]
- ST398NM01_0722: Multidrug resistance ABC transporter ATP-binding and permease protein [K18104; EC 7.6.2.2]
- ST398NM01_0763: CydC [K16012]
- ST398NM01_0762: CydD [K16013]
